Fatty acid biosynthesis;Biosynthesis of unsaturated fatty acids in an organism that the file does not name
Subsystem of Halo_GEM_v2 (Halo-GEM), a genome-scale metabolic model of an organism that the file does not name. It holds 3 reactions and 8 genes.

1. 3oxoacyl-acp synthase (c18:0), EC 2.3.1.41, 2.3.1.179, 2.3.1.199, 2.3.1.-
   Malonyl-[acyl-carrier protein] + Hexadecanoyl-[acp] => Acyl-carrier protein + 3-Oxostearoyl-[acp] + CO2  (cytosol)
   Genes: TD01GL002265 or TD01GL000147

2. 3oxoacyl-acp reductase (c18:0), EC 1.1.1.100, 2.3.1.-
   3-Oxostearoyl-[acp] + NADPH + H+ <=> (R)-3-Hydroxyoctadecanoyl-[acyl-carrier protein] + NADP+  (cytosol)
   Genes: TD01GL000777 or TD01GL000572 or TD01GL002055 or TD01GL001906 or TD01GL002267

3. octadecanoyl-[acp]:NAD+ trans-2-oxidoreductase, EC 1.3.1.9, 1.3.1.-, 2.3.1.-
   (2E)-Octadecenoyl-[acp] + NADH + H+ <=> Octadecanoyl-[acyl-carrier protein] + NAD+  (cytosol)
   Genes: TD01GL002067

Genes: TD01GL002265, TD01GL000147, TD01GL000777, TD01GL000572, TD01GL002055, TD01GL001906, TD01GL002267, TD01GL002067